SRR9205702.asm1 (Gibbons-Lab/2021_microbiome_course_data), a genome-scale metabolic model of an organism or community that the file does not name: subsystems with one or two reactions
The model file names no subsystems; reactions are grouped by the subsystem or pathway that their identifiers have in BiGG, VMH, KEGG or MetaCyc, so a group may be only a fragment of its pathway.

Alternate Carbon
- H+ + L-Lactaldehyde + NADPH <-> 1,3-Propanediol + NADP+ in the cytosol. 1,3-propanediol dehydrogenase, encoded by k141_15_30.

Pantothenate and CoA biosynthesis
- 2-Dehydropantoate <-> 3-Methyl-2-oxobutanoate + Formaldehyde in the cytosol. 2-dehydropantoate formaldehyde-lyase (3-methyl-2-oxobutanoate-forming) (EC 2.1.2.11, 4.1.2.12), encoded by k141_66_16.
- Beta-Alanine + ATP + (R)-Pantoate -> AMP + H+ + (R)-Pantothenate + Diphosphate in the cytosol. Pantoate---beta-alanine ligase (EC 6.3.2.1), encoded by k141_30_13.

Urea cycle and metabolism of amino groups
- 4-Aminobutanal + H2O + NADP+ <-> 4-Aminobutanoate + 2 H+ + NADPH in the cytosol. 4-Aminobutyraldehyde:NAD+ oxidoreductase (EC 1.2.1.3), no gene assigned.

Transport of unknown mechanism
- 4-Aminobenzoate [cytosol] <-> 4-Aminobenzoate [extracellular space]. 4 Aminobenzoate mitochondrial transport via diffusion, no gene assigned.
- Isobutanol [cytosol] -> Isobutanol [extracellular space]. IBTOLt, no gene assigned.

PHB byosynthesis
- Acetoacetyl-CoA + H+ + NADPH <-> (R)-3-Hydroxybutyryl-CoA + NADP+ in the cytosol. Acetoacetyl CoA reductase (EC 1.1.1.36), encoded by k141_52_57.

Aminosugars metabolism
- N-Acetyl-D-glucosamine 6-phosphate <-> N-Acetyl-D-glucosamine 1-phosphate in the cytosol. Phosphoacetylglucosamine mutase (EC 5.4.2.3), no gene assigned.

Alternate Carbon, Butanediol Metabolism
- R Acetoin + CoA + NAD+ -> Acetaldehyde + Acetyl-CoA + H+ + NADH in the cytosol. Acetoin dehydrogenase, encoded by k141_34_172.

Amino acid metabolism: Cysteine and Methionine metabolism
- O Acetyl L homoserine + Hydrogen sulfide -> Acetate + L-Homocysteine + H+ in the cytosol. O-aceytlhomoserine thiol lyase, encoded by k141_34_126.

IMP Biosynthesis
- 5-amino-1-(5-phospho-D-ribosyl)imidazole + CO2 <-> 5-amino-1-(5-phospho-D-ribosyl)imidazole-4-carboxylate + H+ in the cytosol. Phosphoribosylaminoimidazole carboxylase (EC 4.1.1.21), encoded by k141_16_21 or k141_16_22 or (k141_16_21 and k141_16_22).

Glycerolipid metabolism
- D-Glyceraldehyde + H+ + NADPH <-> Glycerol + NADP+ in the cytosol. Alcohol dehydrogenase  glycerol  NADP (EC 1.1.1.2, 1.1.1.21, 1.1.1.372, 1.1.1.72), encoded by k141_11_27 or k141_1_136 or k141_45_95.

Ubiquinone Biosynthesis
- 2-Demethylmenaquinone 8 + S-Adenosyl-L-methionine + H+ -> S-Adenosyl-L-homocysteine + Menaquinol 8 in the cytosol. S-adenosylmethione:2-demthylmenaquinone methyltransferase (menaquinone 8), encoded by k141_58_167.

beta-Alanine metabolism
- L-Carnosine + H2O -> Beta-Alanine + L-Histidine in the cytosol. Nalpha-(beta-alanyl)-L-histidine hydrolase IR, encoded by k141_34_20 or k141_34_233 or k141_66_44.
- Beta-Alanine + Pyruvate <-> L-Alanine + Malonate semialdehyde in the cytosol. B alanine pyruvate aminotransferase (EC 2.6.1.18), no gene assigned.

Cofactor and Prosthetic Group Biosynthesis, Pantothenate and CoA Biosynthesis
- ATP + H+ + Pantetheine 4'-phosphate -> Dephospho-CoA + Diphosphate in the cytosol. ATP:pantetheine-4'-phosphate adenylyltransferase (EC 2.7.7.3), encoded by k141_36_53.

Urea cycle/amino group metabolism
- L-Arginine + H2O -> Ornithine + Urea in the cytosol. Arginase (EC 3.5.3.1), encoded by k141_1_42.

Phenylalanine, tyrosine and tryptophan biosynthesis
- L-Arogenate + NAD+ -> CO2 + H+ + NADH + L-Tyrosine in the cytosol. ARNO, encoded by k141_26_11.
- NADP+ + Quinate <-> 3-Dehydroquinate + H+ + NADPH in the cytosol. Quinate dehydrogenase  NADP, encoded by k141_34_40.

Cell Envelope Biosynthesis, Cellulose Metabolism
- Cellobiose + H2O -> 2 D-Glucose in the periplasm. Beta glucosidase  periplasmic, encoded by k141_72_89.

ROS Detoxification
- 2 Hydrogen peroxide -> 2 H2O + O2 in the cytosol. Catalase (EC 1.11.1.21, 1.11.1.6), encoded by k141_58_178 or k141_66_54.
- 2 H+ + 2 Superoxide anion -> Hydrogen peroxide + O2 in the cytosol. Superoxide dismutase (EC 1.15.1.1), encoded by k141_47_86.

Other Amino Acid Metabolism
- Choline + NAD+ -> Betaine aldehyde + H+ + NADH in the cytosol. Choline dehydrogenase (EC 1.1.1.1), encoded by k141_11_27 or k141_1_136.

Other function
- Choline + FAD -> Betaine aldehyde + FADH2 in the cytosol. Choline dehydrogenase  FAD dependent (EC 1.1.99.1), encoded by k141_11_27.

Membrane bioenergetics
- 2 H+ [cytosol] + Menaquinol 7 [cytosol] + 0.5 O2 [cytosol] -> H2O [cytosol] + 2 H+ [extracellular space] + Menaquinone 7 [cytosol]. Menaquinol oxidase  71 protons, encoded by k141_1_78 or (k141_1_77 and k141_1_78).

Energy Metabolism
- FADH2 + Menaquinone 8 -> FAD + Menaquinol 8 in the cytosol. Menaquinone:FAD oxidoreductase, encoded by k141_56_50 or (k141_56_50 and k141_56_51).
- Hydrogen [cytosol] + 2 H+ [cytosol] + Menaquinone 8 [cytosol] -> 2 H+ [extracellular space] + Menaquinol 8 [cytosol]. Hydrogenase (menaquinone8: 2 protons), encoded by k141_14_55.

Cholesterol metabolism
- Farnesyl diphosphate + Isopentenyl diphosphate -> Geranylgeranyl diphosphate + Diphosphate in the cytosol. Farnesyltranstransferase (EC 2.5.1.29), encoded by k141_12_15 or k141_58_60 or k141_72_227.

Alternate Carbon, Ascorbate and Aldarate Metabolism
- D-Glucuronate + H2O + NAD+ <-> D-Glucarate + 2 H+ + NADH in the cytosol. Glucoronate dehydrogenase, no gene assigned.

Glucan Metabolism
- Beta-1,3/1,4-glucan (Barley, n=4, Glc beta1->3,4 Glc) + 3 H2O -> 4 D-Glucose in the cytosol. Glucan hydrolysis by beta-1,4- and beta-1,3 glucosidase, encoded by k141_69_68 or k141_72_89.
- Beta-1,3/1,4-glucan (Barley, n=6, Glc beta1->3,4 Glc) + 5 H2O -> 6 D-Glucose in the cytosol. Glucan hydrolysis by beta-1,4- and beta-1,3 glucosidase, encoded by k141_69_68 or k141_72_89.

Putative Transporters
- 4-Aminobutanoate [cytosol] + L-Glutamate [extracellular space] <-> 4-Aminobutanoate [extracellular space] + L-Glutamate [cytosol]. 4-aminobutyrate/glutamate antiport, encoded by k141_47_35.

Glyoxylate Metabolism
- Glyoxylate + H+ + NADH -> Glycolate + NAD+ in the cytosol. Glycolate dehydrogenase (NAD) (EC 1.1.1.26, 1.1.1.29, 1.1.1.79), encoded by k141_31_55.

Photorespiration/Glyoxylate Degredation
- Glyoxylate + H+ + NADH + Ammonium -> Glycine + H2O + NAD+ in the cytosol. Gylcine dehydrogenase (deamidating), encoded by k141_34_229.

Glutathione metabolism
- 2 Reduced glutathione + Hydrogen peroxide -> Oxidized glutathione + 2 H2O in the cytosol. Glutathione peridoxase (EC 1.11.1.9), encoded by k141_34_153 or k141_72_223.

Teichoic acid biosynthesis
- All trans Hexaprenyl diphosphate + Isopentenyl diphosphate -> All-trans-Heptaprenyl diphosphate + Diphosphate in the cytosol. Trans-hexaprenyltranstransferase (EC 2.5.1.-), encoded by k141_58_60.

Sulfite metabolism
- Mercaptopyruvate + Sulfite -> Pyruvate + Thiosulfate in the cytosol. 3-Mercaptopyruvate:Cyanide Sulfurtransferase, no gene assigned.

Citrate cycle (TCA cycle)
- Isocitrate + NAD+ <-> 2-Oxoglutarate + CO2 + NADH in the cytosol. Isocitrate dehydrogenase (NAD) (EC 1.1.1.286, 1.1.1.41), encoded by k141_23_29.

Fatty acid elongation
- Acetyl-CoA + 20 H+ + 7 Malonyl CoA + 14 NADPH -> 7 CO2 + 8 CoA + 6 H2O + Hexadecanoate (n-C16:0) + 14 NADP+ in the cytosol. B-ketoacyl synthetase (palmitate, n-C16:0) (EC 2.3.1.41, 2.3.1.85), encoded by (k141_26_8 and k141_47_24) or (k141_26_8 and k141_30_83 and k141_52_57) or (k141_26_8 and k141_30_83 and k141_47_24 and k141_52_57 and k141_58_165).

Laminarine Metabolism
- H2O + Laminaribiose -> 2 D-Glucose in the cytosol. Laminaribiase, encoded by k141_69_68 or k141_72_89.

Lysine metabolism
- L-Lysine <-> D-Lysine in the cytosol. Lysine racemase (EC 5.1.1.5, 5.1.1.9), encoded by k141_69_40.

Mannan Metabolism
- H2O + Mannotriose (beta-1,4) -> D-Mannose + Mannobiose (beta-1,4) in the cytosol. Mannase, encoded by k141_62_17.
- H2O + Mannobiose (beta-1,4) -> 2 D-Mannose in the cytosol. Mannase, encoded by k141_62_17.

Cofactor and Prosthetic Group Biosynthesis, Terpenoid backbone biosynthesis
- 2-C-methyl-D-erythritol 4-phosphate + CTP + H+ -> 4-(cytidine 5'-diphospho)-2-C-methyl-D-erythritol + Diphosphate in the cytosol. 2-C-methyl-D-erythritol 4-phosphate cytidylyltransferase, encoded by k141_30_20.

Inositol phosphate metabolism
- D-Glucose 6-phosphate -> 1D-myo-Inositol 1-phosphate in the cytosol. Myo Inositol 1 phosphate synthase (EC 5.5.1.4), no gene assigned.

Cofactor biosynthesis: Folate biosynthesis
- 2 H+ + 5,10-Methylenetetrahydrofolate + NADPH -> 5-Methyltetrahydrofolate + NADP+ in the cytosol. 5, 10 methylenetetrahydrofolate reductase NADPH (EC 1.5.1.20), encoded by k141_60_46 or k141_60_47.

Other
- H+ + Ammonia <-> Ammonium in the cytosol. Ammomnium proton dissociation, spontaneous (no gene).

Biomass and maintenance functions
- ATP + H2O -> ADP + H+ + Phosphate in the cytosol. Nucleoside-triphosphatase (ATP) (EC 3.6.1.15, 3.6.1.3, 3.6.1.5, 3.6.1.8, 3.6.3.1, 3.6.3.10, 3.6.3.11, 3.6.3.12, 3.6.3.14, 3.6.3.15, 3.6.3.16, 3.6.3.17, 3.6.3.18, 3.6.3.19, 3.6.3.2, 3.6.3.20, 3.6.3.21, 3.6.3.22, 3.6.3.23, 3.6.3.24, 3.6.3.25, 3.6.3.26, 3.6.3.27, 3.6.3.28, 3.6.3.29, 3.6.3.3, 3.6.3.30, 3.6.3.31, 3.6.3.32, 3.6.3.33, 3.6.3.34, 3.6.3.35, 3.6.3.36, 3.6.3.37, 3.6.3.38, 3.6.3.39, 3.6.3.4, 3.6.3.40, 3.6.3.41, 3.6.3.42, 3.6.3.43, 3.6.3.44, 3.6.3.46, 3.6.3.47, 3.6.3.48, 3.6.3.49, 3.6.3.5, 3.6.3.50, 3.6.3.51, 3.6.3.52, 3.6.3.53, 3.6.3.54, 3.6.3.6, 3.6.3.7, 3.6.3.8, 3.6.3.9, 3.6.4.1, 3.6.4.10, 3.6.4.11, 3.6.4.12, 3.6.4.13, 3.6.4.2, 3.6.4.3, 3.6.4.4, 3.6.4.5, 3.6.4.6, 3.6.4.7, 3.6.4.8, 3.6.4.9), encoded by k141_56_104 or k141_72_212.
- ATP + H2O -> ADP + H+ + Phosphate in the cytosol. ATP maintenance requirement (EC 3.6.1.15, 3.6.1.3, 3.6.1.5), no gene assigned.

Nitrite metabolism
- Nitrate + Reduced thioredoxin -> H2O + Nitrite + Oxidized thioredoxin in the cytosol. NTRARz, encoded by k141_72_223.

Ubiquinone and other terpenoid-quinone biosynthesis
- All-trans-Heptaprenyl diphosphate + Isopentenyl diphosphate -> All-trans-Octaprenyl diphosphate + Diphosphate in the cytosol. R05611, no gene assigned.

Vitamin B6 metabolism
- 2-Oxoglutarate + Pyridoxamine 5'-phosphate -> D-Glutamate + Pyridoxal 5'-phosphate in the cytosol. P52O, no gene assigned.

Gluconeogenesis
- H+ + Lipoamide + Pyruvate -> S-Acetyldihydrolipoamide + CO2 in the cytosol. Pyruvate dehydrogenase (lipoamide) (EC 1.2.4.1), encoded by k141_34_172.
- S-Acetyldihydrolipoamide + CoA <-> Acetyl-CoA + Dihydrolipoamide in the cytosol. Pyruvate dehydrogenase (dihydrolipoamide) reversible (EC 2.3.1.12, 2.3.1.168), no gene assigned.

Aromatic Compounds Degradation, Phenylacetyl CoA Catabolom
- H2O + Phenethylamine + Pyrroloquinoline-quinone -> Ammonium + Phenylacetaldehyde + Reduced pyrroloquinoline-quinone in the periplasm. Phenethylamine pqq  oxidoreductase  deaminating, no gene assigned.

Vitamins and Cofactor Biosynthesis
- D-4'-Phosphopantothenate + CTP + L-Cysteine -> N-((R)-4-Phosphopantothenoyl)-L-cysteine + CDP + H+ + Phosphate in the cytosol. Phosphopantothenate-cysteine ligase (EC 6.3.2.5), encoded by k141_71_38.

CoA Biosynthesis
- D-4'-Phosphopantothenate + ATP + L-Cysteine -> N-((R)-4-Phosphopantothenoyl)-L-cysteine + AMP + H+ + Diphosphate in the cytosol. 4'-Phosphopantothenate:L-cysteine ligase (EC 6.3.2.5), encoded by k141_71_38.

Translation
- Alpha-D-Ribose 5-phosphate + Uracil -> H2O + Pseudouridine 5 phosphate in the cytosol. Pseudouridylate synthase, encoded by k141_35_16.

PEP-dependent transporter
- Phosphoenolpyruvate [cytosol] + D-Sorbitol [extracellular space] -> Pyruvate [cytosol] + D-Sorbitol 6-phosphate [cytosol]. D-sorbitol transport via PEP:Pyr PTS, encoded by k141_52_62.

Glycogen and sucrose metabolism
- D-Fructose 6-phosphate + UDPglucose -> H+ + Sucrose 6-phosphate + UDP in the cytosol. Sucrose phosphate synthase (EC 2.4.1.14), encoded by k141_72_195.

Thiamine metabolism
- ATP + Thiamin -> AMP + H+ + Thiamine diphosphate in the cytosol. Thiamine diphosphokinase (EC 2.7.6.2), no gene assigned.

Tryptophan metabolism
- 2-Oxoglutarate + L-Tryptophan <-> L-Glutamate + Indolepyruvate in the cytosol. Tryptophan transaminase (EC 2.6.1.27), encoded by k141_1_66 or k141_31_30.

Aminosugar metabolism
- H2O + UDP-N-acetyl-D-glucosamine <-> N-Acetyl-D-mannosamine + H+ + UDP in the cytosol. UDP-N-acetyl-D-glucosamine 2-epimerase (Hydrolysis) (EC 3.2.1.183, 5.1.3.14, 5.1.3.7), encoded by k141_35_51 or k141_58_98.
- UDP-N-acetyl-D-glucosamine <-> UDP-N-acetyl-D-galactosamine in the cytosol. UDP-N-acetylglucosamine 4-epimerase (EC 5.1.3.2, 5.1.3.7), encoded by k141_35_51 or k141_45_68.

Peptidoglycan Metabolism
- Undecaprenyl-diphospho-N-acetylmuramoyl-L-alanyl-gamma-D-glutamyl-L-lysyl-D-alanyl-D-alanine + UDP-N-acetyl-D-glucosamine -> H+ + Undecaprenyl-diphospho-N-acetylmuramoyl-(N-acetylglucosamine)-L-alanyl-gamma-D-glutamyl-L-lysyl-D-alanyl-D-alanine + UDP in the cytosol. UDP-N-acetylglucosamine-N-acetylmuramyl-(pentapeptide)pyrophosphoryl-undecaprenol N-acetylglucosamine transferase (EC 2.4.1.227), encoded by k141_58_41.